Pathway: Histidine metabolism - Flavobacterium psychrophilum FPG3
KEGG pathway fpo00340
Organism: Flavobacterium psychrophilum FPG3 (Prokaryotes > Bacteria > Bacteroidota > Flavobacterium)
The steps and any description are KEGG's general ones. This genome's genes are matched to them by orthology.
Only part of this genome's gene assignments is listed here.
Class: Metabolism > Amino acid metabolism

Reactions:
* 1-(5-Phospho-D-ribosyl)-ATP => Phosphoribosyl-AMP. 1-(5-Phospho-D-ribosyl)-ATP + H2O <=> Phosphoribosyl-AMP + Diphosphate (R04035, EC 3.6.1.31). Catalysed by phosphoribosyl-AMP cyclohydrolase / phosphoribosyl-ATP pyrophosphohydrolase: FPG3_10510.
* Phosphoribosyl-AMP => 5-(5-Phospho-D-ribosylaminoformimino)-1-(5-phosphoribosyl)-imidazole-4-carboxamide. Phosphoribosyl-AMP + H2O <=> 5-(5-Phospho-D-ribosylaminoformimino)-1-(5-phosphoribosyl)-imidazole-4-carboxamide (R04037, EC 3.5.4.19). Catalysed by phosphoribosyl-AMP cyclohydrolase / phosphoribosyl-ATP pyrophosphohydrolase: FPG3_10510.
* 3-(Imidazol-4-yl)-2-oxopropyl phosphate <=> L-Histidinol phosphate. L-Histidinol phosphate + 2-Oxoglutarate <=> 3-(Imidazol-4-yl)-2-oxopropyl phosphate + L-Glutamate (R03243, EC 2.6.1.9). Catalysed by histidinol-phosphate aminotransferase: FPG3_10535.
* L-Histidine => Urocanate. L-Histidine <=> Urocanate + Ammonia (R01168, EC 4.3.1.3). Catalysed by histidine ammonia-lyase: FPG3_11635.
* Imidazole-4-acetaldehyde => Imidazole-4-acetate. Imidazole-4-acetaldehyde + NAD+ + H2O <=> Imidazole-4-acetate + NADH + H+ (R04065, EC 1.2.1.3). Catalysed by aldehyde dehydrogenase (NAD+): FPG3_06520.

Modules complete in this genome:
* Histidine biosynthesis, PRPP => histidine (M00026)
* Histidine degradation, histidine => N-formiminoglutamate => glutamate (M00045)
